Cardiolipin Biosynthesis CL(i-13:0/a-13:0/i-21:0/i-14:0) (SMP0055540, PW056457)

Organism: Homo sapiens
Category: Disease

Summary
Cardiolipin (CL) is an important component of the inner mitochondrial membrane where it constitutes about 20% of the total lipid composition. It is essential for the optimal function of numerous enzymes that are involved in mitochondrial energy metabolism. (Wikipedia) Cardiolipin biosynthesis occurs mainly in the mitochondria, but there also exists an alternative synthesis route for CDP-diacylglycerol that takes place in the endoplasmic reticulum. This second route may supplement this pathway. All membrane-localized enzymes are coloured dark green in the image. First, dihydroxyacetone phosphate (or glycerone phosphate) from glycolysis is used by the cytosolic enzyme glycerol-3-phosphate dehydrogenase [NAD(+)] to synthesize sn-glycerol 3-phosphate. Second, the mitochondrial outer membrane enzyme glycerol-3-phosphate acyltransferase esterifies an acyl-group to the sn-1 position of sn-glycerol 3-phosphate to form 1-acyl-sn-glycerol 3-phosphate (lysophosphatidic acid or LPA). Third, the enzyme 1-acyl-sn-glycerol-3-phosphate acyltransferase converts LPA into phosphatidic acid (PA or 1,2-diacyl-sn-glycerol 3-phosphate) by esterifying an acyl-group to the sn-2 position of the glycerol backbone. PA is then transferred to the inner mitochondrial membrane to continue cardiolipin synthesis. Fourth, magnesium-dependent phosphatidate cytidylyltransferase catalyzes the conversion of PA into CDP-diacylglycerol. Fifth, CDP-diacylglycerol--glycerol-3-phosphate 3-phosphatidyltransferase synthesizes phosphatidylglycerophosphate (PGP). Sixth, phosphatidylglycerophosphatase and protein-tyrosine phosphatase dephosphorylates PGP to form phosphatidylglycerol (PG). Last, cardiolipin synthase catalyzes the synthesis of cardiolipin by transferring a phosphatidyl group from a second CDP-diacylglycerol to PG. It requires a divalent metal cation cofactor. Newly synthesized cardiolipins undergo remodeling, a process carried out by the enzyme tafazzin. A mutated tafazzin gene disrupts this post-synthetic remodeling and causes Barth syndrome (BTHS), an X-linked human disease (PMID: 16973164). BTHS patients seem to lack acyl specificity and consequently, many potential cardiolipin species can exist (PMID: 16226238).

Proteins
Phosphatidate cytidylyltransferase 2 (CDS2, O95674); Cardiolipin synthase (CRLS1, Q9UJA2); CDP-diacylglycerol--glycerol-3-phosphate 3-phosphatidyltransferase, mitochondrial (PGS1, Q32NB8); Glycerol-3-phosphate acyltransferase 1, mitochondrial (GPAM, Q9HCL2); Glycerol-3-phosphate dehydrogenase [NAD(+)], cytoplasmic (GPD1, P21695); Phosphatidylglycerophosphatase and protein-tyrosine phosphatase 1 (PTPMT1, Q8WUK0); 1-acyl-sn-glycerol-3-phosphate acyltransferase epsilon (AGPAT5, Q9NUQ2)

Metabolites
Anteisotridecanoyl-CoA; CDP-DG(i-13:0/a-13:0); CDP-DG(i-21:0/i-14:0); CL(i-13:0/a-13:0/i-21:0/i-14:0); Coenzyme A; Cytidine monophosphate; Cytidine triphosphate; Dihydroxyacetone phosphate; Glycerol 3-phosphate; Hydrogen Ion; Isotridecanoyl-CoA; LPA(i-13:0/0:0); NAD; NADH; PA(i-13:0/a-13:0); PG(i-13:0/a-13:0); PGP(i-13:0/a-13:0); Phosphate; Pyrophosphate; Water

Reactions and transport
1. NADH + Dihydroxyacetone phosphate + Hydrogen Ion => NAD + Glycerol 3-phosphate; catalyst: Glycerol-3-phosphate dehydrogenase [NAD(+)], cytoplasmic (GPD1)
2. Isotridecanoyl-CoA + Glycerol 3-phosphate => Coenzyme A + LPA(i-13:0/0:0); catalyst: Glycerol-3-phosphate acyltransferase 1, mitochondrial (GPAM)
3. Anteisotridecanoyl-CoA + LPA(i-13:0/0:0) => Coenzyme A + PA(i-13:0/a-13:0); catalyst: 1-acyl-sn-glycerol-3-phosphate acyltransferase epsilon (AGPAT5)
4. Cytidine triphosphate + PA(i-13:0/a-13:0) => CDP-DG(i-13:0/a-13:0) + Pyrophosphate; catalyst: Phosphatidate cytidylyltransferase 2 (CDS2); EC 2.7.7.41
5. CDP-DG(i-13:0/a-13:0) + Glycerol 3-phosphate => Cytidine monophosphate + PGP(i-13:0/a-13:0); catalyst: CDP-diacylglycerol--glycerol-3-phosphate 3-phosphatidyltransferase, mitochondrial (PGS1); EC 2.7.8.5
6. PGP(i-13:0/a-13:0) + Water => PG(i-13:0/a-13:0) + Phosphate; catalyst: Phosphatidylglycerophosphatase and protein-tyrosine phosphatase 1 (PTPMT1)
7. CDP-DG(i-21:0/i-14:0) + PG(i-13:0/a-13:0) => Cytidine monophosphate + CL(i-13:0/a-13:0/i-21:0/i-14:0); catalyst: Cardiolipin synthase (CRLS1)

Linked pathways
Glycolysis via Dihydroxyacetone phosphate

References
PMID 16678169, PMID 21173190, PMID 22409430, PMID 18238778, PMID 16460752, PMID 24549054, PMID 7772607, PMID 14702039, PMID 17974005